A KEGG organism pathway
Organism: Granulibacter bethesdensis CGDNIH4 (Prokaryotes > Bacteria > Alphaproteobacteria > Granulibacter)
Projected from a reference pathway through KEGG orthologs, so not all of it need apply to this organism.

[Reaction sequence 1]
1. D-Glucose 1-phosphate => ADP-glucose. ATP + D-Glucose 1-phosphate <=> Diphosphate + ADP-glucose (R00948, EC 2.7.7.27). Catalysed by glucose-1-phosphate adenylyltransferase: GbCGDNIH4_2340.
2. ADP-glucose => Amylose. ADP-glucose + Amylose <=> ADP + Amylose (R02421, EC 2.4.1.21). Catalysed by starch synthase: GbCGDNIH4_2341.
3. Amylose <=> Starch (R02110, EC 2.4.1.18). Catalysed by 1,4-alpha-glucan branching enzyme: GbCGDNIH4_0750.
4. Starch => Maltodextrin. Starch + n H2O <=> (n+1) Maltodextrin (R11261, EC 3.2.1.68). Catalysed by isoamylase: GbCGDNIH4_0916, GbCGDNIH4_2172.
5. Maltodextrin <=> 1-alpha-D-[(1->4)-alpha-D-Glucosyl](n-1)-alpha-D-glucopyranoside (R01824, EC 5.4.99.15). Catalysed by (1->4)-alpha-D-glucan 1-alpha-D-glucosylmutase: GbCGDNIH4_0747.
6. 1-alpha-D-[(1->4)-alpha-D-Glucosyl](n-1)-alpha-D-glucopyranoside => alpha,alpha-Trehalose. 1-alpha-D-[(1->4)-alpha-D-Glucosyl](n-1)-alpha-D-glucopyranoside + H2O <=> alpha,alpha-Trehalose + Maltodextrin (R11256, EC 3.2.1.141). Catalysed by maltooligosyltrehalose trehalohydrolase: GbCGDNIH4_0749.

[Further reactions]
- D-Glucose 1-phosphate => UDP-glucose. UTP + D-Glucose 1-phosphate <=> Diphosphate + UDP-glucose (R00289, EC 2.7.7.9). Catalysed by UTP--glucose-1-phosphate uridylyltransferase: GbCGDNIH4_0589.
- Starch => D-Glucose 1-phosphate. Starch + Orthophosphate <=> Amylose + D-Glucose 1-phosphate (R02111, EC 2.4.1.1). Catalysed by glycogen phosphorylase: GbCGDNIH4_2414; 4-alpha-glucanotransferase: GbCGDNIH4_0748.
- D-Glucose => D-Glucose 6-phosphate. ATP + D-Glucose <=> ADP + D-Glucose 6-phosphate (R00299, EC 2.7.1.2). Catalysed by glucokinase: GbCGDNIH4_0980.
- D-Glucose 6-phosphate <=> D-Fructose 6-phosphate (R00771, EC 5.3.1.9). Catalysed by transaldolase / glucose-6-phosphate isomerase: GbCGDNIH4_0855.
- UDP-glucose + D-Glucose 6-phosphate => alpha,alpha'-Trehalose 6-phosphate. UDP-glucose + alpha-D-Glucose 6-phosphate <=> UDP + alpha,alpha'-Trehalose 6-phosphate (R02737, EC 2.4.1.15). Catalysed by trehalose 6-phosphate synthase: GbCGDNIH4_0746, GbCGDNIH4_1731.
- alpha,alpha'-Trehalose 6-phosphate => alpha,alpha-Trehalose. alpha,alpha'-Trehalose 6-phosphate + H2O <=> alpha,alpha-Trehalose + Orthophosphate (R02778, EC 3.1.3.12). Catalysed by trehalose 6-phosphate phosphatase: GbCGDNIH4_1732.
- alpha-Maltose 1-phosphate => Amylose. alpha-Maltose 1-phosphate + Amylose(n) <=> Orthophosphate + Amylose(n+2) (R09994, EC 2.4.99.16). Catalysed by starch synthase (maltosyl-transferring): GbCGDNIH4_0752.
- Starch <=> Dextrin + Maltose (R02112, EC 3.2.1.1). Catalysed by maltose alpha-D-glucosyltransferase / alpha-amylase: GbCGDNIH4_0751.
- Maltose <=> alpha,alpha-Trehalose (R01557, EC 5.4.99.16). Catalysed by maltose alpha-D-glucosyltransferase / alpha-amylase: GbCGDNIH4_0751.
- Maltose => D-Glucose + Amylose. Amylose + n D-Glucose <=> n Maltose (R05196, EC 2.4.1.25). Catalysed by 4-alpha-glucanotransferase: GbCGDNIH4_0748.
- Maltodextrin => Maltose. Maltodextrin + H2O <=> Maltose (R11262, EC 3.2.1.1). Catalysed by maltose alpha-D-glucosyltransferase / alpha-amylase: GbCGDNIH4_0751.
- D-Fructose => D-Fructose 6-phosphate. ATP + D-Fructose <=> ADP + D-Fructose 6-phosphate (R00760, EC 2.7.1.4). Catalysed by fructokinase: GbCGDNIH4_0217.

This pathway is Starch and sucrose metabolism - Granulibacter bethesdensis CGDNIH4.
KEGG pathway gbs00500
Class: Metabolism > Carbohydrate metabolism

[Modules complete in this genome]
- Trehalose biosynthesis, D-glucose-1P => trehalose (M00565)
- Glycogen biosynthesis, glucose-1P => glycogen/starch (M00854)
